tRNA charging in an organism or community that the file does not name
Subsystem of AalgeraePRA109 (maureencarey/paradigm), a genome-scale metabolic model of an organism or community that the file does not name. It holds 19 reactions and 30 genes.
The model file names no subsystems; reactions are grouped by the subsystem or pathway that their identifiers have in BiGG, VMH, KEGG or MetaCyc, so a group may be only a fragment of its pathway.

1. Alanyl-tRNA synthetase, EC 6.1.1.7
   L-Alanine + ATP + TRNA(Ala) → L-Alanyl-tRNA(Ala) + AMP + Diphosphate  (cytosol)
   Genes: H311_03690-t26_1-p1 or H311_04364-t26_1-p1

2. Arginyl-tRNA synthetase, EC 6.1.1.19
   L-Arginine + ATP + TRNA(Arg) → AMP + L-Arginyl-tRNA(Arg) + Diphosphate  (cytosol)
   Genes: H311_02117-t26_1-p1

3. Aspartyl-tRNA synthetase, EC 6.1.1.23, 6.1.1.12
   L-Aspartate + ATP + TRNA(Asp) → AMP + L-Aspartyl-tRNA(Asp) + Diphosphate  (cytosol)
   Genes: H311_02073-t26_1-p1

4. Lysyl-tRNA synthetase, EC 6.1.1.6
   ATP + L-Lysine + TRNA(Lys) → AMP + L-Lysine-tRNA (Lys) + Diphosphate  (cytosol)
   Genes: H311_02073-t26_1-p1 or H311_03353-t26_1-p1 or H311_05057-t26_1-p1

5. Valyl-tRNA synthetase, EC 6.1.1.9
   ATP + TRNA(Val) + L-Valine → AMP + Diphosphate + L-Valyl-tRNA(Val)  (cytosol)
   Genes: H311_01548-t26_1-p1 or H311_03518-t26_1-p1 or H311_03619-t26_1-p1 or H311_05177-t26_1-p1

6. Phenylalanyl-tRNA synthetase, EC 6.1.1.20
   ATP + L-Phenylalanine + TRNA(Phe) → AMP + L-Phenylalanyl-tRNA(Phe) + Diphosphate  (cytosol)
   Genes: H311_01898-t26_1-p1

7. Seryl-tRNA synthetase (selenocystein), EC 6.1.1.11
   ATP + L-Serine + TRNA(SeCys) → AMP + Diphosphate + L-Seryl-tRNA(Sec)  (cytosol)
   Genes: H311_03628-t26_1-p1

8. Cysteinyl-tRNA synthetase, EC 6.1.1.15, 6.1.1.16
   ATP + L-Cysteine + TRNA(Cys) → AMP + L-Cysteinyl-tRNA(Cys) + Diphosphate  (cytosol)
   Genes: H311_00912-t26_1-p1

9. Leucyl-tRNA synthetase, EC 6.1.1.4
   ATP + L-Leucine + TRNA(Leu) → AMP + L-Leucyl-tRNA(Leu) + Diphosphate  (cytosol)
   Genes: H311_03518-t26_1-p1

10. Methionyl-tRNA synthetase, EC 6.1.1.10
   ATP + L-Methionine + TRNA(Met) → AMP + L-Methionyl-tRNA (Met) + Diphosphate  (cytosol)
   Genes: H311_00829-t26_1-p1 or H311_00860-t26_1-p1 or H311_03036-t26_1-p1

11. Threonyl-tRNA synthetase, EC 6.1.1.3
   ATP + L-Threonine + TRNA(Thr) → AMP + Diphosphate + L-Threonyl-tRNA(Thr)  (cytosol)
   Genes: H311_04042-t26_1-p1 or H311_05319-t26_1-p1

12. Tryptophanyl-tRNA synthetase, EC 6.1.1.2
   ATP + TRNA(Trp) + L-Tryptophan → AMP + Diphosphate + L-Tryptophanyl-tRNA(Trp)  (cytosol)
   Genes: H311_04354-t26_1-p1

13. Asparaginyl-tRNA synthetase, EC 6.1.1.22
   L-Asparagine + ATP + TRNA Asn C10H17O10PR2 → AMP + L-Asparaginyl-tRNA(Asn) + Diphosphate  (cytosol)
   Genes: H311_04829-t26_1-p1

14. Glutaminyl-tRNA synthetase, EC 6.1.1.18
   ATP + L-Glutamine + TRNA(Gln) → AMP + L-Glutaminyl-tRNA(Gln) + Diphosphate  (cytosol)
   Genes: H311_02036-t26_1-p1 or H311_03180-t26_1-p1

15. Glycyl-tRNA synthetase, EC 6.1.1.14
   ATP + Glycine + TRNA(Gly) → AMP + Glycyl-tRNA(Gly) + Diphosphate  (cytosol)
   Genes: H311_04025-t26_1-p1 or H311_04026-t26_1-p1

16. Histidyl-tRNA synthetase, EC 6.1.1.21
   ATP + L-Histidine + TRNA(His) → AMP + L-Histidyl-tRNA(His) + Diphosphate  (cytosol)
   Genes: H311_03468-t26_1-p1 or H311_03943-t26_1-p1 or H311_04009-t26_1-p1

17. Isoleucyl-tRNA synthetase, EC 6.1.1.5
   ATP + L-Isoleucine + TRNA(Ile) → AMP + L-Isoleucyl-tRNA(Ile) + Diphosphate  (cytosol)
   Genes: H311_02431-t26_1-p1

18. Seryl-tRNA synthetase, EC 6.1.1.11
   ATP + L-Serine + TRNA(Ser) → AMP + Diphosphate + L-Seryl-tRNA(Ser)  (cytosol)
   Genes: H311_03628-t26_1-p1

19. Tyrosyl-tRNA synthetase, EC 6.1.1.1
   ATP + TRNA(Tyr) + L-Tyrosine → AMP + Diphosphate + L-Tyrosyl-tRNA(Tyr)  (cytosol)
   Genes: H311_00086-t26_1-p1 or H311_00644-t26_1-p1